A KEGG organism pathway
Organism: Campylobacter jejuni subsp. jejuni ICDCCJ07001 (Prokaryotes > Bacteria > Campylobacterota > Campylobacter)
Genes are placed on KEGG's reference pathway by orthology. The organism may not use every step.

## Genes
ICDCCJ07001_860: alanine racemase [K01775; EC 5.1.1.1]
ICDCCJ07001_768: Mur ligase family protein [K01929; EC 6.3.2.10]
ICDCCJ07001_399: phospho-N-acetylmuramoyl-pentapeptide-transferase [K01000; EC 2.7.8.13]
ICDCCJ07001_1001: UDP-N-acetylglucosamine--N-acetylmuramyl-(pentapeptide) pyrophosphoryl-undecaprenol N-acetylglucosamine transferase [K02563; EC 2.4.1.227]

This pathway is Vancomycin resistance - Campylobacter jejuni subsp. jejuni ICDCCJ07001.
KEGG pathway cjn01502
Class: Human Diseases > Drug resistance: antimicrobial

Vancomycin (VCM) is a glycopeptide antibiotic agent that inhibits the synthesis of peptidolgycan in the production of bacterial cell walls. It is active in most Gram-positive bacteria and acts by binding to the D-Ala-D-Ala C-terminus of pentapeptide, thus blocking the addition of subunits to the peptidoglycan backbone. The resistance to VCM was first described among enterococci in the late 1980s in Europe. Subsequently, vancomycin-resistant enteococci (VRE) have been observed in many countries. The genes encoding resistance are carried on plasmids that can tranfer themselves from cell to cell and on tranponsons that can jump from plamids to the chromosome. Up to now, at least six resistance operon types are characterized, namely VanA, VanB, VanC, VanD, VanE and VanG. The VanA and VanB operons are detected on plasmids or in the chromosome, whereas the rest are found in the chromosome. In addition, Streptomyces, which is non-pathogenic, non-glycopeptide-producing actinomycete, also shows high-level resistance to VCM. In Streptomyces, novel genes (vanK and vanJ) are characterized with no counterparts found in the resistance clusters of pathogenic bacteria. The expression of vancomycin resistance pathway is induced by the VanS-VanR two component system, and D-Ala-D-Lac or D-Ala-D-Ser dipsipeptides are formed in place of D-Ala-D-Ala dipeptide. Thus, VCM cannot bind to pentadepsipeptide[D-Lac] or pentadepsipeptide[D-Ser]. The D-Ala-D-Lac variation shows high levels of resistance to VCM, especially in VanA type, wheras the D-Ala-D-Ser variation shows low levels of resistance. The modified pepidoglycan can interact with cross-linking enzymes (PBPs), thus cell wall is successfully formed.
